Path2Models BMID000000140313: Biosynthesis of ansamycins
Organism: Streptomyces bingchenggensis (strain BCW-1)
1 reaction and 4 genes.
The model assigns no subsystems; reactions are grouped by the KEGG pathway of their KEGG reaction, so a group may be only a fragment of its pathway. Arrows are two-way because the pipeline did not curate directions.

1. sedoheptulose-7-phosphate:D-glyceraldehyde-3-phosphate glycolaldehydetransferase (MNXR60191_i), EC 2.2.1.-, 2.2.1.1
   sedoheptulose 7-phosphate(2-) + 1-deoxy-1-imino-D-erythrose 4-phosphate <=> 3-amino-3-deoxy-D-fructose 6-phosphate + D-ribose 5-phosphate  (intracellular)
   Genes: SBI_00350 or SBI_01725 or SBI_01751 or SBI_08040